# Metabolic pathways - Thiocapsa bogorovii (part 4 of 7)
KEGG pathway tbog01100
Organism: Thiocapsa bogorovii (Prokaryotes > Bacteria > other Gammaproteobacteria > Thiocapsa)
The steps and any description are KEGG's general ones. This genome's genes are matched to them by orthology.

beta-Oxidation (module M00087, partly present)
10. 2-trans-Dodecenoyl-CoA <=> (S)-3-Hydroxydodecanoyl-CoA. (S)-3-Hydroxydodecanoyl-CoA <=> 2-trans-Dodecenoyl-CoA + H2O (R04170, EC 4.2.1.17). Catalysed by 3-hydroxyacyl-CoA dehydrogenase / enoyl-CoA hydratase / 3-hydroxybutyryl-CoA epimerase: LT988_04775.
11. (S)-3-Hydroxydodecanoyl-CoA <=> 3-Oxododecanoyl-CoA. (S)-3-Hydroxydodecanoyl-CoA + NAD+ <=> 3-Oxododecanoyl-CoA + NADH + H+ (R04741, EC 1.1.1.35). Catalysed by 3-hydroxyacyl-CoA dehydrogenase / enoyl-CoA hydratase / 3-hydroxybutyryl-CoA epimerase: LT988_04775.
12. 3-Oxododecanoyl-CoA <=> Decanoyl-CoA + Acetyl-CoA. Reaction R04742. No gene is listed for this step.
13. Decanoyl-CoA <=> trans-Dec-2-enoyl-CoA. Decanoyl-CoA + FAD <=> trans-Dec-2-enoyl-CoA + FADH2 (R04754, EC 1.3.99.-). Catalysed by acyl-CoA dehydrogenase: LT988_04765.
14. trans-Dec-2-enoyl-CoA <=> (S)-Hydroxydecanoyl-CoA. (S)-Hydroxydecanoyl-CoA <=> trans-Dec-2-enoyl-CoA + H2O (R04744, EC 4.2.1.17). Catalysed by 3-hydroxyacyl-CoA dehydrogenase / enoyl-CoA hydratase / 3-hydroxybutyryl-CoA epimerase: LT988_04775.
15. (S)-Hydroxydecanoyl-CoA <=> 3-Oxodecanoyl-CoA. Reaction R04743. No gene is listed for this step.
16. 3-Oxodecanoyl-CoA <=> Octanoyl-CoA + Acetyl-CoA. Reaction R03778. No gene is listed for this step.
17. Octanoyl-CoA <=> trans-Oct-2-enoyl-CoA. Octanoyl-CoA + FAD <=> trans-Oct-2-enoyl-CoA + FADH2 (R03777, EC 1.3.99.-). Catalysed by acyl-CoA dehydrogenase: LT988_04765.
18. trans-Oct-2-enoyl-CoA <=> (S)-3-Hydroxyoctanoyl-CoA. (S)-3-Hydroxyoctanoyl-CoA <=> trans-Oct-2-enoyl-CoA + H2O (R04746, EC 4.2.1.17). Catalysed by 3-hydroxyacyl-CoA dehydrogenase / enoyl-CoA hydratase / 3-hydroxybutyryl-CoA epimerase: LT988_04775.
19. (S)-3-Hydroxyoctanoyl-CoA <=> 3-Oxooctanoyl-CoA. (S)-3-Hydroxyoctanoyl-CoA + NAD+ <=> 3-Oxooctanoyl-CoA + NADH + H+ (R04745, EC 1.1.1.35). Catalysed by 3-hydroxyacyl-CoA dehydrogenase / enoyl-CoA hydratase / 3-hydroxybutyryl-CoA epimerase: LT988_04775.
20. 3-Oxooctanoyl-CoA <=> Hexanoyl-CoA + Acetyl-CoA. Reaction R04747. No gene is listed for this step.
21. Hexanoyl-CoA <=> trans-Hex-2-enoyl-CoA. Hexanoyl-CoA + FAD <=> trans-Hex-2-enoyl-CoA + FADH2 (R04751, EC 1.3.99.-). Catalysed by acyl-CoA dehydrogenase: LT988_04765.
22. trans-Hex-2-enoyl-CoA <=> (S)-Hydroxyhexanoyl-CoA. (S)-Hydroxyhexanoyl-CoA <=> trans-Hex-2-enoyl-CoA + H2O (R04749, EC 4.2.1.17). Catalysed by 3-hydroxyacyl-CoA dehydrogenase / enoyl-CoA hydratase / 3-hydroxybutyryl-CoA epimerase: LT988_04775.
23. (S)-Hydroxyhexanoyl-CoA <=> 3-Oxohexanoyl-CoA. (S)-Hydroxyhexanoyl-CoA + NAD+ <=> 3-Oxohexanoyl-CoA + NADH + H+ (R04748, EC 1.1.1.35). Catalysed by 3-hydroxyacyl-CoA dehydrogenase / enoyl-CoA hydratase / 3-hydroxybutyryl-CoA epimerase: LT988_04775.
24. 3-Oxohexanoyl-CoA <=> Butanoyl-CoA + Acetyl-CoA. Acetyl-CoA + Butanoyl-CoA <=> CoA + 3-Oxohexanoyl-CoA (R01177, EC 2.3.1.9). Catalysed by acetyl-CoA C-acetyltransferase: LT988_04770, LT988_10560.
25. Butanoyl-CoA <=> Crotonoyl-CoA. Butanoyl-CoA + FAD <=> FADH2 + Crotonoyl-CoA (R01175, EC 1.3.99.-). Catalysed by acyl-CoA dehydrogenase: LT988_04765.
26. Crotonoyl-CoA <=> (S)-3-Hydroxybutanoyl-CoA. (S)-3-Hydroxybutanoyl-CoA <=> Crotonoyl-CoA + H2O (R03026, EC 4.2.1.17). Catalysed by 3-hydroxyacyl-CoA dehydrogenase / enoyl-CoA hydratase / 3-hydroxybutyryl-CoA epimerase: LT988_04775.
27. (S)-3-Hydroxybutanoyl-CoA <=> Acetoacetyl-CoA. (S)-3-Hydroxybutanoyl-CoA + NAD+ <=> Acetoacetyl-CoA + NADH + H+ (R01975, EC 1.1.1.35). Catalysed by 3-hydroxyacyl-CoA dehydrogenase / enoyl-CoA hydratase / 3-hydroxybutyryl-CoA epimerase: LT988_04775.
28. Acetoacetyl-CoA <=> Acetyl-CoA. 2 Acetyl-CoA <=> CoA + Acetoacetyl-CoA (R00238, EC 2.3.1.9). Catalysed by acetyl-CoA C-acetyltransferase: LT988_04770, LT988_10560.

Reductive citrate cycle (Arnon-Buchanan cycle) (module M00173, partly present)
1. Acetyl-CoA <=> Pyruvate. Reaction R01196 (LT988_13555, LT988_13560, LT988_13550, LT988_18060, LT988_18065, LT988_24065, nifJ), as in the alternative to steps 1-3 of module M00307. Alternatively: Reaction R10866 (LT988_24065, nifJ), as in the alternative to steps 1-3 of module M00307.
2. Pyruvate <=> Phosphoenolpyruvate. ATP + Pyruvate + H2O <=> AMP + Phosphoenolpyruvate + Orthophosphate (R00199, EC 2.7.9.2). Catalysed by pyruvate, water dikinase: ppsA (LT988_02870). Alternatively: Reaction R00206 (ppdK), as in step 2 of module M00169.
3. Phosphoenolpyruvate <=> Oxaloacetate. Orthophosphate + Oxaloacetate <=> H2O + Phosphoenolpyruvate + CO2 (R00345, EC 4.1.1.31). Catalysed by phosphoenolpyruvate carboxylase: ppc (LT988_04090).
* Alternative to steps 2-3: Pyruvate <=> Oxaloacetate. ATP + Pyruvate + HCO3- <=> ADP + Orthophosphate + Oxaloacetate (R00344, EC 6.4.1.1). Catalysed by pyruvate carboxylase subunit A: LT988_05445; pyruvate carboxylase subunit B: oadA (LT988_05440).
4. Oxaloacetate <=> (S)-Malate. Reaction R00342 (mdh), as in step 10 of module M00009.
5. (S)-Malate <=> Fumarate. Reaction R01082 (LT988_22530, fumC), as in step 9 of module M00009.
6. Fumarate <=> Succinate. Reaction R02164 (sdhA, LT988_04620, sdhB, sdhC, LT988_09970, sdhD), as in step 8 of module M00009.
7. Succinate <=> Succinyl-CoA. Reaction R00405 (sucD, sucC), as in step 7 of module M00009.
8. Succinyl-CoA <=> 2-Oxoglutarate. Reaction R01197 (LT988_18060, LT988_18065), as in the alternative to steps 4-5 of module M00009.
9. 2-Oxoglutarate <=> Isocitrate. Reaction R00267 (icd), as in step 3 of module M00009.
10. Isocitrate <=> cis-Aconitate. Reaction R01900 (acnA), as in step 2 of module M00009.
11. cis-Aconitate <=> Citrate. Reaction R01325 (acnA), as in step 2 of module M00009.
12. Citrate <=> (3S)-Citryl-CoA. Reaction R01322. No gene is listed for this step.
13. (3S)-Citryl-CoA <=> Oxaloacetate + Acetyl-CoA. Reaction R00354. No gene is listed for this step.

Heme biosynthesis, plants and bacteria, glutamate => heme (module M00121, partly present)
1. L-Glutamate <=> L-Glutamyl-tRNA(Glu). tRNA(Glu) + L-Glutamate + ATP <=> L-Glutamyl-tRNA(Glu) + Diphosphate + AMP (R05578, EC 6.1.1.17). Catalysed by glutamyl-tRNA synthetase: gltX (LT988_02425).
2. L-Glutamyl-tRNA(Glu) <=> (S)-4-Amino-5-oxopentanoate. Reaction R04109 (hemA), as in step 1 of module M00846.
3. (S)-4-Amino-5-oxopentanoate <=> 5-Aminolevulinate. Reaction R02272 (hemL), as in step 2 of module M00846.
4. 5-Aminolevulinate <=> Porphobilinogen. Reaction R00036 (hemB), as in step 3 of module M00846.
5. Porphobilinogen <=> Hydroxymethylbilane. Reaction R00084 (hemC), as in step 4 of module M00846.
6. Hydroxymethylbilane <=> Uroporphyrinogen III. Reaction R03165 (LT988_19230), as in step 5 of module M00846.
7. Uroporphyrinogen III <=> Coproporphyrinogen III. Uroporphyrinogen III <=> Coproporphyrinogen III + 4 CO2 (R03197, EC 4.1.1.37). Catalysed by uroporphyrinogen decarboxylase: hemE (LT988_13040).
8. Coproporphyrinogen III <=> Protoporphyrinogen IX. Coproporphyrinogen III + Oxygen <=> Protoporphyrinogen IX + 2 CO2 + 2 H2O (R03220, EC 1.3.3.3). Catalysed by coproporphyrinogen III oxidase: hemF (LT988_13370). Alternatively: Coproporphyrinogen III + 2 S-Adenosyl-L-methionine <=> Protoporphyrinogen IX + 2 CO2 + 2 L-Methionine + 2 5'-Deoxyadenosine (R06895, EC 1.3.98.3). Catalysed by oxygen-independent coproporphyrinogen III oxidase: hemN (LT988_08945), hemN (LT988_18970).
9. Protoporphyrinogen IX <=> Protoporphyrin. Reaction R03222 or R09489 or R12605. No gene is listed for this step.
10. Protoporphyrin <=> Heme. Protoporphyrin + Fe2+ <=> Heme + 2 H+ (R00310, EC 4.98.1.1). Catalysed by protoporphyrin/coproporphyrin ferrochelatase: hemH (LT988_16715).

KDO2-lipid A biosynthesis, Raetz pathway, LpxL-LpxM type (module M00060, partly present)
1. UDP-N-acetyl-alpha-D-glucosamine <=> UDP-3-O-(3-hydroxytetradecanoyl)-N-acetylglucosamine. (3R)-3-Hydroxytetradecanoyl-[acyl-carrier protein] + UDP-N-acetyl-alpha-D-glucosamine <=> Acyl-carrier protein + UDP-3-O-(3-hydroxytetradecanoyl)-N-acetylglucosamine (R04567, EC 2.3.1.129). Catalysed by UDP-N-acetylglucosamine acyltransferase: lpxA (LT988_04295), lpxA (LT988_10425).
2. UDP-3-O-(3-hydroxytetradecanoyl)-N-acetylglucosamine <=> UDP-3-O-(3-hydroxytetradecanoyl)-D-glucosamine. UDP-3-O-(3-hydroxytetradecanoyl)-N-acetylglucosamine + H2O <=> UDP-3-O-(3-hydroxytetradecanoyl)-D-glucosamine + Acetate (R04587, EC 3.5.1.108). Catalysed by UDP-3-O-[3-hydroxymyristoyl] N-acetylglucosamine deacetylase: lpxC (LT988_09210).
3. UDP-3-O-(3-hydroxytetradecanoyl)-D-glucosamine <=> UDP-2,3-bis(3-hydroxytetradecanoyl)glucosamine. UDP-3-O-(3-hydroxytetradecanoyl)-D-glucosamine + (3R)-3-Hydroxytetradecanoyl-[acyl-carrier protein] <=> UDP-2,3-bis(3-hydroxytetradecanoyl)glucosamine + Acyl-carrier protein (R04550, EC 2.3.1.191). Catalysed by UDP-3-O-[3-hydroxymyristoyl] glucosamine N-acyltransferase: lpxD (LT988_04305), lpxD (LT988_11385).
4. UDP-2,3-bis(3-hydroxytetradecanoyl)glucosamine <=> Lipid X. UDP-2,3-bis(3-hydroxytetradecanoyl)glucosamine + H2O <=> UMP + Lipid X (R04549, EC 3.6.1.54). Catalysed by UDP-2,3-diacylglucosamine hydrolase: LT988_19995.
5. UDP-2,3-bis(3-hydroxytetradecanoyl)glucosamine + Lipid X <=> Lipid A disaccharide. UDP-2,3-bis(3-hydroxytetradecanoyl)glucosamine + Lipid X <=> UDP + Lipid A disaccharide (R04606, EC 2.4.1.182). Catalysed by lipid-A-disaccharide synthase: lpxB (LT988_04290).
6. Lipid A disaccharide <=> 2,3,2'3'-Tetrakis(3-hydroxytetradecanoyl)-D-glucosaminyl-1,6-beta-D-glucosamine 1,4'-bisphosphate. ATP + Lipid A disaccharide <=> ADP + 2,3,2'3'-Tetrakis(3-hydroxytetradecanoyl)-D-glucosaminyl-1,6-beta-D-glucosamine 1,4'-bisphosphate (R04657, EC 2.7.1.130). Catalysed by tetraacyldisaccharide 4'-kinase: lpxK (LT988_17835).
7. 2,3,2'3'-Tetrakis(3-hydroxytetradecanoyl)-D-glucosaminyl-1,6-beta-D-glucosamine 1,4'-bisphosphate <=> 3-Deoxy-D-manno-octulosonyl-lipid IV(A). 2,3,2'3'-Tetrakis(3-hydroxytetradecanoyl)-D-glucosaminyl-1,6-beta-D-glucosamine 1,4'-bisphosphate + CMP-3-deoxy-D-manno-octulosonate <=> 3-Deoxy-D-manno-octulosonyl-lipid IV(A) + CMP (R04658, EC 2.4.99.12). Catalysed by 3-deoxy-D-manno-octulosonic-acid transferase: waaA (LT988_11035).
8. 3-Deoxy-D-manno-octulosonyl-lipid IV(A) <=> KDO2-lipid IVA. 3-Deoxy-D-manno-octulosonyl-lipid IV(A) + CMP-3-deoxy-D-manno-octulosonate <=> KDO2-lipid IVA + CMP (R05074, EC 2.4.99.13). Catalysed by 3-deoxy-D-manno-octulosonic-acid transferase: waaA.
9. KDO2-lipid IVA <=> Lauroyl-KDO2-lipid IV(A). Dodecanoyl-[acyl-carrier protein] + KDO2-lipid IVA <=> Lauroyl-KDO2-lipid IV(A) + Acyl-carrier protein (R05146, EC 2.3.1.241). Catalysed by Kdo2-lipid IVA lauroyltransferase/acyltransferase: LT988_16045.
10. Lauroyl-KDO2-lipid IV(A) <=> KDO2-lipid A. Reaction R05075. No gene is listed for this step.

Menaquinone biosynthesis, chorismate (+ polyprenyl-PP) => menaquinol (module M00116, partly present)
1. Chorismate <=> Isochorismate (R01717, EC 5.4.4.2). Catalysed by menaquinone-specific isochorismate synthase: LT988_15380.
2. Isochorismate <=> 2-Succinyl-5-enolpyruvyl-6-hydroxy-3-cyclohexene-1-carboxylate. Isochorismate + 2-Oxoglutarate <=> 2-Succinyl-5-enolpyruvyl-6-hydroxy-3-cyclohexene-1-carboxylate + CO2 (R08165, EC 2.2.1.9). Catalysed by 2-succinyl-5-enolpyruvyl-6-hydroxy-3-cyclohexene-1-carboxylate synthase: menD (LT988_15375).
3. 2-Succinyl-5-enolpyruvyl-6-hydroxy-3-cyclohexene-1-carboxylate <=> (1R,6R)-6-Hydroxy-2-succinylcyclohexa-2,4-diene-1-carboxylate. 2-Succinyl-5-enolpyruvyl-6-hydroxy-3-cyclohexene-1-carboxylate <=> (1R,6R)-6-Hydroxy-2-succinylcyclohexa-2,4-diene-1-carboxylate + Pyruvate (R08166, EC 4.2.99.20). Catalysed by 2-succinyl-6-hydroxy-2,4-cyclohexadiene-1-carboxylate synthase: LT988_02490.
4. (1R,6R)-6-Hydroxy-2-succinylcyclohexa-2,4-diene-1-carboxylate <=> 2-Succinylbenzoate. 2-Succinylbenzoate + H2O <=> (1R,6R)-6-Hydroxy-2-succinylcyclohexa-2,4-diene-1-carboxylate (R04031, EC 4.2.1.113). Catalysed by o-succinylbenzoate synthase: menC (LT988_15360).
5. 2-Succinylbenzoate <=> 2-Succinylbenzoyl-CoA. ATP + 2-Succinylbenzoate + CoA <=> AMP + Diphosphate + 2-Succinylbenzoyl-CoA (R04030, EC 6.2.1.26). Catalysed by o-succinylbenzoate---CoA ligase: LT988_08935.
6. 2-Succinylbenzoyl-CoA <=> 1,4-Dihydroxy-2-naphthoyl-CoA. 2-Succinylbenzoyl-CoA <=> 1,4-Dihydroxy-2-naphthoyl-CoA + H2O (R07263, EC 4.1.3.36). Catalysed by naphthoate synthase: menB (LT988_15370).
7. 1,4-Dihydroxy-2-naphthoyl-CoA <=> 1,4-Dihydroxy-2-naphthoate. 1,4-Dihydroxy-2-naphthoyl-CoA + H2O <=> 1,4-Dihydroxy-2-naphthoate + CoA (R07262, EC 3.1.2.28). Catalysed by 1,4-dihydroxy-2-naphthoyl-CoA hydrolase: LT988_10050.
8. 1,4-Dihydroxy-2-naphthoate + all-trans-Polyprenyl diphosphate <=> Demethylmenaquinol. all-trans-Polyprenyl diphosphate + 1,4-Dihydroxy-2-naphthoate <=> Demethylmenaquinol + Diphosphate + CO2 (R10757, EC 2.5.1.74). Catalysed by 1,4-dihydroxy-2-naphthoate polyprenyltransferase: LT988_15365.
9. Demethylmenaquinol <=> Menaquinol. Demethylmenaquinol + S-Adenosyl-L-methionine <=> Menaquinol + S-Adenosyl-L-homocysteine (R09736, EC 2.1.1.163). Catalysed by demethylmenaquinone methyltransferase / 2-methoxy-6-polyprenyl-1,4-benzoquinol methylase: ubiE (LT988_14780).

Methionine salvage pathway (module M00034, partly present)
1. L-Methionine <=> S-Adenosyl-L-methionine. Orthophosphate + Diphosphate + S-Adenosyl-L-methionine <=> ATP + L-Methionine + H2O (R00177, EC 2.5.1.6). Catalysed by S-adenosylmethionine synthetase: metK (LT988_08035).
2. S-Adenosyl-L-methionine <=> S-Adenosylmethioninamine. S-Adenosyl-L-methionine + H+ <=> S-Adenosylmethioninamine + CO2 (R00178, EC 4.1.1.50). Catalysed by S-adenosylmethionine decarboxylase: speD (LT988_14180).
3. S-Adenosylmethioninamine <=> 5'-Methylthioadenosine. S-Adenosylmethioninamine + Putrescine <=> 5'-Methylthioadenosine + Spermidine (R01920, EC 2.5.1.16). Catalysed by spermidine synthase: speE (LT988_11905).
4. 5'-Methylthioadenosine <=> 5-Methylthio-D-ribose. Reaction R01401. No gene is listed for this step.
5. 5-Methylthio-D-ribose <=> S-Methyl-5-thio-D-ribose 1-phosphate. Reaction R04143. No gene is listed for this step.
* Alternative to steps 4-5: 5'-Methylthioadenosine <=> S-Methyl-5-thio-D-ribose 1-phosphate. 5'-Methylthioadenosine + Orthophosphate <=> Adenine + S-Methyl-5-thio-D-ribose 1-phosphate (R01402, EC 2.4.2.28). Catalysed by purine-nucleoside/S-methyl-5'-thioadenosine phosphorylase / adenosine deaminase: pgeF (LT988_08430).
6. S-Methyl-5-thio-D-ribose 1-phosphate <=> S-Methyl-5-thio-D-ribulose 1-phosphate (R04420, EC 5.3.1.23). Catalysed by methylthioribose-1-phosphate isomerase: mtnA (LT988_04410).
7. S-Methyl-5-thio-D-ribulose 1-phosphate <=> 2,3-Diketo-5-methylthiopentyl-1-phosphate. S-Methyl-5-thio-D-ribulose 1-phosphate <=> 2,3-Diketo-5-methylthiopentyl-1-phosphate + H2O (R07392, EC 4.2.1.109). Catalysed by methylthioribulose-1-phosphate dehydratase: LT988_03930.
8. 2,3-Diketo-5-methylthiopentyl-1-phosphate <=> 2-Hydroxy-3-keto-5-methylthiopentenyl-1-phosphate. Reaction R07393. No gene is listed for this step.
9. 2-Hydroxy-3-keto-5-methylthiopentenyl-1-phosphate <=> 1,2-Dihydroxy-5-(methylthio)pent-1-en-3-one. Reaction R07394. No gene is listed for this step.
* Alternative to steps 8-9: 2,3-Diketo-5-methylthiopentyl-1-phosphate <=> 1,2-Dihydroxy-5-(methylthio)pent-1-en-3-one. 2,3-Diketo-5-methylthiopentyl-1-phosphate + H2O <=> 1,2-Dihydroxy-5-(methylthio)pent-1-en-3-one + Orthophosphate (R07395, EC 3.1.3.77). Catalysed by enolase-phosphatase E1: mtnC (LT988_01090), mtnC (LT988_03920).
10. 1,2-Dihydroxy-5-(methylthio)pent-1-en-3-one <=> 4-Methylthio-2-oxobutanoic acid. 1,2-Dihydroxy-5-(methylthio)pent-1-en-3-one + Oxygen <=> 4-Methylthio-2-oxobutanoic acid + Formate (R07364, EC 1.13.11.54). Catalysed by 1,2-dihydroxy-3-keto-5-methylthiopentene dioxygenase: LT988_03925.
11. 4-Methylthio-2-oxobutanoic acid => L-Methionine. Reaction R07396 or R12507. No gene is listed for this step.

Ubiquinone biosynthesis, prokaryotes, chorismate (+ polyprenyl-PP) => ubiquinol (module M00117, partly present)
1. Chorismate <=> 4-Hydroxybenzoate. Reaction R01302. No gene is listed for this step.
2. 4-Hydroxybenzoate + all-trans-Polyprenyl diphosphate <=> 4-Hydroxy-3-polyprenylbenzoate. all-trans-Polyprenyl diphosphate + 4-Hydroxybenzoate <=> 4-Hydroxy-3-polyprenylbenzoate + Diphosphate (R05000, EC 2.5.1.39). Catalysed by 4-hydroxybenzoate polyprenyltransferase: ubiA (LT988_20270).
3. 4-Hydroxy-3-polyprenylbenzoate <=> 2-Polyprenylphenol. 2-Polyprenylphenol + CO2 <=> 4-Hydroxy-3-polyprenylbenzoate (R04985, EC 4.1.1.98). Catalysed by 4-hydroxy-3-polyprenylbenzoate decarboxylase: ubiD (LT988_19285); flavin prenyltransferase: LT988_19195.
4. 2-Polyprenylphenol <=> 2-Polyprenyl-6-hydroxyphenol. 2-Polyprenylphenol + NADPH + H+ + Oxygen <=> 2-Polyprenyl-6-hydroxyphenol + NADP+ + H2O (R08768, EC 1.14.13.240). Catalysed by 2-polyprenylphenol 6-hydroxylase: LT988_14090.
5. 2-Polyprenyl-6-hydroxyphenol <=> 2-Polyprenyl-6-methoxyphenol. 2-Polyprenyl-6-hydroxyphenol + S-Adenosyl-L-methionine <=> 2-Polyprenyl-6-methoxyphenol + S-Adenosyl-L-homocysteine (R08769, EC 2.1.1.222). Catalysed by 2-polyprenyl-6-hydroxyphenyl methylase / 3-demethylubiquinone-9 3-methyltransferase: ubiG (LT988_01415), ubiG (LT988_22450).
6. 2-Polyprenyl-6-methoxyphenol <=> 2-Methoxy-6-all-trans-polyprenyl-1,4-benzoquinol. 2-Polyprenyl-6-methoxyphenol + Oxygen <=> 2-Methoxy-6-all-trans-polyprenyl-1,4-benzoquinol + H2O (R12658, EC 1.14.13.-). Catalysed by 2-octaprenyl-6-methoxyphenol hydroxylase: ubiH (LT988_14095).
7. 2-Methoxy-6-all-trans-polyprenyl-1,4-benzoquinol <=> 5-Methoxy-2-methyl-3-(all-trans-polyprenyl)benzene-1,4-diol. S-Adenosyl-L-methionine + 2-Methoxy-6-all-trans-polyprenyl-1,4-benzoquinol <=> S-Adenosyl-L-homocysteine + 5-Methoxy-2-methyl-3-(all-trans-polyprenyl)benzene-1,4-diol (R09737, EC 2.1.1.201). Catalysed by demethylmenaquinone methyltransferase / 2-methoxy-6-polyprenyl-1,4-benzoquinol methylase: ubiE.
8. 5-Methoxy-2-methyl-3-(all-trans-polyprenyl)benzene-1,4-diol <=> 3-Demethylubiquinol. 5-Methoxy-2-methyl-3-(all-trans-polyprenyl)benzene-1,4-diol + Reduced acceptor + Oxygen <=> 3-Demethylubiquinol + Acceptor + H2O (R12067, EC 1.14.99.60). Catalysed by 3-demethoxyubiquinol 3-hydroxylase: coq7 (LT988_14175).
9. 3-Demethylubiquinol <=> Ubiquinol. S-Adenosyl-L-methionine + 3-Demethylubiquinol <=> S-Adenosyl-L-homocysteine + Ubiquinol (R12657, EC 2.1.1.64). Catalysed by 2-polyprenyl-6-hydroxyphenyl methylase / 3-demethylubiquinone-9 3-methyltransferase: ubiG.

De novo pyrimidine biosynthesis, glutamine (+ PRPP) => UMP (module M00051, partly present)
1. L-Glutamine <=> Carbamoyl phosphate. 2 ATP + L-Glutamine + HCO3- + H2O <=> 2 ADP + Orthophosphate + L-Glutamate + Carbamoyl phosphate (R00575, EC 6.3.5.5). Catalysed by carbamoyl-phosphate synthase large subunit: carB (LT988_08665); carbamoyl-phosphate synthase small subunit: carA (LT988_08670).
2. Carbamoyl phosphate <=> N-Carbamoyl-L-aspartate. Carbamoyl phosphate + L-Aspartate <=> Orthophosphate + N-Carbamoyl-L-aspartate (R01397, EC 2.1.3.2). Catalysed by aspartate carbamoyltransferase catalytic subunit: LT988_11015.
3. N-Carbamoyl-L-aspartate <=> (S)-Dihydroorotate. (S)-Dihydroorotate + H2O <=> N-Carbamoyl-L-aspartate (R01993, EC 3.5.2.3). Catalysed by dihydroorotase: pyrC (LT988_10270), LT988_11020.
4. (S)-Dihydroorotate <=> Orotate. (S)-Dihydroorotate + Fumarate <=> Orotate + Succinate (R01867, EC 1.3.98.1). Catalysed by dihydroorotate dehydrogenase (fumarate): LT988_24185. Alternatively: (S)-Dihydroorotate + Quinone <=> Orotate + Hydroquinone (R01868, EC 1.3.5.2). Catalysed by dihydroorotate dehydrogenase: LT988_11235.
5. Orotate + 5-Phospho-alpha-D-ribose 1-diphosphate <=> Orotidine 5'-phosphate. Orotidine 5'-phosphate + Diphosphate <=> Orotate + 5-Phospho-alpha-D-ribose 1-diphosphate (R01870, EC 2.4.2.10). Catalysed by orotate phosphoribosyltransferase: pyrE (LT988_13285).
6. Orotidine 5'-phosphate <=> UMP. Orotidine 5'-phosphate <=> UMP + CO2 (R00965, EC 4.1.1.23). Catalysed by orotidine-5'-phosphate decarboxylase: pyrF (LT988_08515).

Ubiquinone biosynthesis, O2-independent, prokaryotes, chorismate (+ polyprenyl-PP) => ubiquinol (module M00989, partly present)
1. Chorismate <=> 4-Hydroxybenzoate. Reaction R01302. No gene is listed for this step.
2. 4-Hydroxybenzoate + all-trans-Polyprenyl diphosphate <=> 4-Hydroxy-3-polyprenylbenzoate. Reaction R05000 (ubiA), as in step 2 of module M00117.
3. 4-Hydroxy-3-polyprenylbenzoate <=> 2-Polyprenylphenol. Reaction R04985 (ubiD, LT988_19195), as in step 3 of module M00117.
4. 2-Polyprenylphenol <=> 2-Polyprenyl-6-hydroxyphenol. 2-Polyprenylphenol + Prephenate + Acceptor <=> 2-Polyprenyl-6-hydroxyphenol + Phenylpyruvate + CO2 + Reduced acceptor (R13439, EC 1.97.1.15). Catalysed by 2-(all-trans-polyprenyl)phenol 6-hydroxylase (prephenate) UbiU: LT988_03260; 2-(all-trans-polyprenyl)phenol 6-hydroxylase (prephenate) UbiV: LT988_03265.
5. 2-Polyprenyl-6-hydroxyphenol <=> 2-Polyprenyl-6-methoxyphenol. Reaction R08769 (ubiG), as in step 5 of module M00117.
6. 2-Polyprenyl-6-methoxyphenol <=> 2-Methoxy-6-all-trans-polyprenyl-1,4-benzoquinol. 2-Polyprenyl-6-methoxyphenol + Prephenate + Acceptor <=> 2-Methoxy-6-all-trans-polyprenyl-1,4-benzoquinol + Phenylpyruvate + CO2 + Reduced acceptor (R13440, EC 1.97.1.15). Catalysed by 2-(all-trans-polyprenyl)phenol 6-hydroxylase (prephenate) UbiU: LT988_03260; 2-(all-trans-polyprenyl)phenol 6-hydroxylase (prephenate) UbiV: LT988_03265.
7. 2-Methoxy-6-all-trans-polyprenyl-1,4-benzoquinol <=> 5-Methoxy-2-methyl-3-(all-trans-polyprenyl)benzene-1,4-diol. Reaction R09737 (ubiE), as in step 7 of module M00117.
8. 5-Methoxy-2-methyl-3-(all-trans-polyprenyl)benzene-1,4-diol <=> 3-Demethylubiquinol. 5-Methoxy-2-methyl-3-(all-trans-polyprenyl)benzene-1,4-diol + Prephenate + Acceptor <=> 3-Demethylubiquinol + Phenylpyruvate + CO2 + Reduced acceptor (R13441, EC 1.97.1.15). Catalysed by 2-(all-trans-polyprenyl)phenol 6-hydroxylase (prephenate) UbiU: LT988_03260; 2-(all-trans-polyprenyl)phenol 6-hydroxylase (prephenate) UbiV: LT988_03265.
9. 3-Demethylubiquinol <=> Ubiquinol. Reaction R12657 (ubiG), as in step 9 of module M00117.

Thiamine biosynthesis, prokaryotes, AIR (+ DXP/glycine) => TMP/TPP (module M00895, partly present)
1. Sulfur-carrier protein <=> Adenylyl-[sulfur-carrier protein]. Reaction R07459. No gene is listed for this step.
2. Adenylyl-[sulfur-carrier protein] <=> Thiocarboxy-[sulfur-carrier protein]. Reaction R07461. No gene is listed for this step.
3. New starting compound: Glycine <=> Iminoglycine. Glycine + Oxygen <=> Iminoglycine + Hydrogen peroxide (R07463, EC 1.4.3.19). Catalysed by glycine oxidase: thiO (LT988_21710).
4. 1-Deoxy-D-xylulose 5-phosphate + Iminoglycine + Thiocarboxy-[sulfur-carrier protein] <=> 2-[(2R,5Z)-2-Carboxy-4-methylthiazol-5(2H)-ylidene]ethyl phosphate. 1-Deoxy-D-xylulose 5-phosphate + Iminoglycine + Thiocarboxy-[sulfur-carrier protein] <=> 2-[(2R,5Z)-2-Carboxy-4-methylthiazol-5(2H)-ylidene]ethyl phosphate + Sulfur-carrier protein + 2 H2O (R10247, EC 2.8.1.10). Catalysed by thiazole synthase: LT988_12430.
5. 2-[(2R,5Z)-2-Carboxy-4-methylthiazol-5(2H)-ylidene]ethyl phosphate <=> 2-(2-Carboxy-4-methylthiazol-5-yl)ethyl phosphate. Reaction R09977. No gene is listed for this step.
6. New starting compound: Aminoimidazole ribotide <=> 4-Amino-2-methyl-5-(phosphooxymethyl)pyrimidine. Aminoimidazole ribotide + S-Adenosyl-L-methionine <=> 4-Amino-2-methyl-5-(phosphooxymethyl)pyrimidine + 5'-Deoxyadenosine + L-Methionine + Formate + CO (R03472, EC 4.1.99.17). Catalysed by phosphomethylpyrimidine synthase: thiC (LT988_12185).
7. 4-Amino-2-methyl-5-(phosphooxymethyl)pyrimidine <=> 4-Amino-5-hydroxymethyl-2-methylpyrimidine diphosphate. ATP + 4-Amino-2-methyl-5-(phosphooxymethyl)pyrimidine <=> ADP + 4-Amino-5-hydroxymethyl-2-methylpyrimidine diphosphate (R04509, EC 2.7.4.7). Catalysed by hydroxymethylpyrimidine/phosphomethylpyrimidine kinase: LT988_15280.
8. 4-Amino-5-hydroxymethyl-2-methylpyrimidine diphosphate + 2-(2-Carboxy-4-methylthiazol-5-yl)ethyl phosphate <=> Thiamin monophosphate. 4-Amino-5-hydroxymethyl-2-methylpyrimidine diphosphate + 2-(2-Carboxy-4-methylthiazol-5-yl)ethyl phosphate <=> Thiamin monophosphate + Diphosphate + CO2 (R10712, EC 2.5.1.3). Catalysed by thiamine-phosphate pyrophosphorylase: thiE (LT988_15275).
9. Thiamin monophosphate <=> Thiamin diphosphate. ATP + Thiamin monophosphate <=> ADP + Thiamin diphosphate (R00617, EC 2.7.4.16). Catalysed by thiamine-monophosphate kinase: thiL (LT988_01370).

Formaldehyde assimilation, serine pathway (module M00346, partly present)
1. Glycine <=> L-Serine. 5,10-Methylenetetrahydrofolate + Glycine + H2O <=> Tetrahydrofolate + L-Serine (R00945, EC 2.1.2.1). Catalysed by glycine hydroxymethyltransferase: LT988_01405.
2. L-Serine <=> Hydroxypyruvate. Reaction R00588. No gene is listed for this step.
3. Hydroxypyruvate <=> D-Glycerate. Reaction R01388. No gene is listed for this step.
4. D-Glycerate <=> 2-Phospho-D-glycerate. D-Glycerate + ATP <=> 2-Phospho-D-glycerate + ADP (R08572, EC 2.7.1.165). Catalysed by glycerate 2-kinase: LT988_03025.
5. 2-Phospho-D-glycerate <=> Phosphoenolpyruvate. Reaction R00658 (eno), as in step 9 of module M00001.
6. Phosphoenolpyruvate <=> Oxaloacetate. Reaction R00345 (ppc), as in step 3 of module M00173.
7. Oxaloacetate <=> (S)-Malate. Reaction R00342 (mdh), as in step 10 of module M00009.
8. (S)-Malate <=> L-Malyl-CoA. Reaction R01256. No gene is listed for this step.
9. L-Malyl-CoA <=> Glyoxylate. Reaction R00473. No gene is listed for this step.
10. Glyoxylate <=> Glycine. Reaction R00588. No gene is listed for this step.

Methionine biosynthesis, aspartate => homoserine => methionine (module M00017, partly present)
1. L-Aspartate <=> 4-Phospho-L-aspartate. Reaction R00480 (LT988_22380), as in step 1 of module M00016.
2. 4-Phospho-L-aspartate <=> L-Aspartate 4-semialdehyde. Reaction R02291 (asd), as in step 2 of module M00016.
3. L-Aspartate 4-semialdehyde <=> L-Homoserine. L-Homoserine + NAD+ <=> L-Aspartate 4-semialdehyde + NADH + H+ (R01773, EC 1.1.1.3). Catalysed by homoserine dehydrogenase: LT988_23465. Alternatively: L-Homoserine + NADP+ <=> L-Aspartate 4-semialdehyde + NADPH + H+ (R01775, EC 1.1.1.3). Catalysed by homoserine dehydrogenase: LT988_23465.
4. L-Homoserine <=> O-Succinyl-L-homoserine. Succinyl-CoA + L-Homoserine <=> CoA + O-Succinyl-L-homoserine (R01777, EC 2.3.1.46). Catalysed by homoserine O-succinyltransferase/O-acetyltransferase: LT988_17900.
5. O-Succinyl-L-homoserine <=> L-Cystathionine. Reaction R03260. No gene is listed for this step.
6. From the product of step 3: L-Homoserine <=> O-Phospho-L-homoserine. Reaction R01771. No gene is listed for this step.
7. O-Phospho-L-homoserine <=> L-Cystathionine. Reaction R13363. No gene is listed for this step.
8. L-Cystathionine <=> L-Homocysteine. Reaction R01286. No gene is listed for this step.
9. L-Homocysteine <=> L-Methionine. Reaction R00946 or R04405. No gene is listed for this step.

Pyridoxal phosphate biosynthesis, erythrose-4P => pyridoxal-P (module M00124, partly present)
1. D-Erythrose 4-phosphate <=> 4-Phospho-D-erythronate. Reaction R01825. No gene is listed for this step.
2. 4-Phospho-D-erythronate <=> 2-Oxo-3-hydroxy-4-phosphobutanoate. Reaction R04210. No gene is listed for this step.
3. 2-Oxo-3-hydroxy-4-phosphobutanoate <=> O-Phospho-4-hydroxy-L-threonine. O-Phospho-4-hydroxy-L-threonine + 2-Oxoglutarate <=> 2-Oxo-3-hydroxy-4-phosphobutanoate + L-Glutamate (R05085, EC 2.6.1.52). Catalysed by phosphoserine aminotransferase: serC.
4. O-Phospho-4-hydroxy-L-threonine <=> 2-Amino-3-oxo-4-phosphonooxybutyrate. O-Phospho-4-hydroxy-L-threonine + NAD+ <=> 2-Amino-3-oxo-4-phosphonooxybutyrate + NADH + H+ (R05681, EC 1.1.1.262). Catalysed by 4-hydroxythreonine-4-phosphate dehydrogenase: pdxA (LT988_15130).
5. 2-Amino-3-oxo-4-phosphonooxybutyrate <=> 3-Amino-2-oxopropyl phosphate. 2-Amino-3-oxo-4-phosphonooxybutyrate <=> 3-Amino-2-oxopropyl phosphate + CO2 (R07406, EC 1.1.1.262). Catalysed by 4-hydroxythreonine-4-phosphate dehydrogenase: pdxA.
6. 3-Amino-2-oxopropyl phosphate <=> Pyridoxine phosphate. 3-Amino-2-oxopropyl phosphate + 1-Deoxy-D-xylulose 5-phosphate <=> Pyridoxine phosphate + Orthophosphate + 2 H2O (R05838, EC 2.6.99.2). Catalysed by pyridoxine 5-phosphate synthase: pdxJ (LT988_21610).
7. Pyridoxine phosphate <=> Pyridoxal phosphate. Pyridoxine phosphate + Oxygen <=> Hydrogen peroxide + Pyridoxal phosphate (R00278, EC 1.4.3.5). Catalysed by pyridoxamine 5'-phosphate oxidase: pdxH (LT988_08085).

Trehalose biosynthesis, D-glucose-1P => trehalose (module M00565, partly present)
1. D-Glucose 1-phosphate <=> ADP-glucose. Reaction R00948 (LT988_06580, glgC), as in step 3 of module M00854.
2. ADP-glucose <=> Amylose. Reaction R02421 (LT988_02420, glgA, LT988_15850), as in step 4 of module M00854.
3. Amylose <=> Starch. Reaction R02110 (glgB), as in step 5 of module M00854.
4. Starch <=> Maltodextrin. Starch + n H2O <=> (n+1) Maltodextrin (R11261, EC 3.2.1.68). Catalysed by isoamylase: glgX (LT988_23295), glgX (LT988_23510).
5. Maltodextrin <=> 1-alpha-D-[(1->4)-alpha-D-Glucosyl](n-1)-alpha-D-glucopyranoside. Reaction R01824. No gene is listed for this step.
6. 1-alpha-D-[(1->4)-alpha-D-Glucosyl](n-1)-alpha-D-glucopyranoside <=> alpha,alpha-Trehalose. 1-alpha-D-[(1->4)-alpha-D-Glucosyl](n-1)-alpha-D-glucopyranoside + H2O <=> alpha,alpha-Trehalose + Maltodextrin (R11256, EC 3.2.1.141). Catalysed by maltooligosyltrehalose trehalohydrolase: treZ (LT988_15405).

ADP-LDmanHep biosynthesis, sedoheptulose-7P => ADP-LDmanHep (module M00064, partly present)
1. Sedoheptulose 7-phosphate <=> D-glycero-beta-D-manno-Heptose 7-phosphate (R05645, EC 5.3.1.28). Catalysed by D-sedoheptulose 7-phosphate isomerase: LT988_14420.
2. D-glycero-beta-D-manno-Heptose 7-phosphate <=> D-glycero-beta-D-manno-Heptose 1,7-bisphosphate. ATP + D-glycero-beta-D-manno-Heptose 7-phosphate <=> ADP + D-glycero-beta-D-manno-Heptose 1,7-bisphosphate (R05646, EC 2.7.1.167). Catalysed by D-beta-D-heptose 7-phosphate kinase / D-beta-D-heptose 1-phosphate adenosyltransferase: hldE (LT988_11030).
3. D-glycero-beta-D-manno-Heptose 1,7-bisphosphate <=> D-glycero-beta-D-manno-Heptose 1-phosphate. D-glycero-beta-D-manno-Heptose 1,7-bisphosphate + H2O <=> D-glycero-beta-D-manno-Heptose 1-phosphate + Orthophosphate (R05647, EC 3.1.3.82). Catalysed by D-glycero-D-manno-heptose 1,7-bisphosphate phosphatase: gmhB (LT988_12780).
4. D-glycero-beta-D-manno-Heptose 1-phosphate <=> ADP-D-glycero-beta-D-manno-heptose. ATP + D-glycero-beta-D-manno-Heptose 1-phosphate <=> Diphosphate + ADP-D-glycero-beta-D-manno-heptose (R05644, EC 2.7.7.70). Catalysed by D-beta-D-heptose 7-phosphate kinase / D-beta-D-heptose 1-phosphate adenosyltransferase: hldE.
5. ADP-D-glycero-beta-D-manno-heptose <=> ADP-L-glycero-beta-D-manno-heptose. Reaction R05176. No gene is listed for this step.

Pantothenate biosynthesis, valine/L-aspartate => pantothenate (module M00119, partly present)
1. L-Valine <=> 3-Methyl-2-oxobutanoic acid. Reaction R01214 (LT988_10280), as in step 5 of module M00019.
2. 3-Methyl-2-oxobutanoic acid <=> 2-Dehydropantoate. 5,10-Methylenetetrahydrofolate + 3-Methyl-2-oxobutanoic acid + H2O <=> Tetrahydrofolate + 2-Dehydropantoate (R01226, EC 2.1.2.11). Catalysed by 3-methyl-2-oxobutanoate hydroxymethyltransferase: panB (LT988_04470).
3. 2-Dehydropantoate <=> (R)-Pantoate. Reaction R02472. No gene is listed for this step.
4. New starting compound: L-Aspartate <=> beta-Alanine. L-Aspartate <=> beta-Alanine + CO2 (R00489, EC 4.1.1.11, 4.1.1.15). Catalysed by aspartate 1-decarboxylase: LT988_04460; glutamate decarboxylase: LT988_18485, LT988_20825.
5. (R)-Pantoate + beta-Alanine <=> Pantothenate. ATP + (R)-Pantoate + beta-Alanine <=> AMP + Diphosphate + Pantothenate (R02473, EC 6.3.2.1). Catalysed by pantoate--beta-alanine ligase: panC (LT988_04465).

Adenine ribonucleotide degradation, AMP => Urate (module M00958, partly present)
1. AMP <=> IMP. Reaction R00181. No gene is listed for this step.
